# Histidine metabolism - Bacillus subtilis PY79
KEGG pathway bsp00340
Organism: Bacillus subtilis PY79 (Prokaryotes > Bacteria > Bacilli > Bacillus)
Derived from the reference map by orthology, which does not show that the pathway is active here.
Only part of this genome's gene assignments is listed here.
Class: Metabolism > Amino acid metabolism

[Histidine biosynthesis, PRPP => histidine (module M00026, complete in this genome)]
1) 5-Phospho-alpha-D-ribose 1-diphosphate <=> 1-(5-Phospho-D-ribosyl)-ATP. 1-(5-Phospho-D-ribosyl)-ATP + Diphosphate <=> ATP + 5-Phospho-alpha-D-ribose 1-diphosphate (R01071, EC 2.4.2.17). Catalysed by ATP phosphoribosyltransferase: U712_17485.
2) 1-(5-Phospho-D-ribosyl)-ATP => Phosphoribosyl-AMP. 1-(5-Phospho-D-ribosyl)-ATP + H2O <=> Phosphoribosyl-AMP + Diphosphate (R04035, EC 3.6.1.31). Catalysed by phosphoribosyl-AMP cyclohydrolase / phosphoribosyl-ATP pyrophosphohydrolase: U712_17455.
3) Phosphoribosyl-AMP => 5-(5-Phospho-D-ribosylaminoformimino)-1-(5-phosphoribosyl)-imidazole-4-carboxamide. Phosphoribosyl-AMP + H2O <=> 5-(5-Phospho-D-ribosylaminoformimino)-1-(5-phosphoribosyl)-imidazole-4-carboxamide (R04037, EC 3.5.4.19). Catalysed by phosphoribosyl-AMP cyclohydrolase / phosphoribosyl-ATP pyrophosphohydrolase: U712_17455.
4) 5-(5-Phospho-D-ribosylaminoformimino)-1-(5-phosphoribosyl)-imidazole-4-carboxamide <=> N-(5'-Phospho-D-1'-ribulosylformimino)-5-amino-1-(5''-phospho-D-ribosyl)-4-imidazolecarboxamide (R04640, EC 5.3.1.16). Catalysed by phosphoribosylformimino-5-aminoimidazole carboxamide ribotide isomerase: U712_17465.
5) N-(5'-Phospho-D-1'-ribulosylformimino)-5-amino-1-(5''-phospho-D-ribosyl)-4-imidazolecarboxamide => D-erythro-1-(Imidazol-4-yl)glycerol 3-phosphate. N-(5'-Phospho-D-1'-ribulosylformimino)-5-amino-1-(5''-phospho-D-ribosyl)-4-imidazolecarboxamide + L-Glutamine <=> D-erythro-1-(Imidazol-4-yl)glycerol 3-phosphate + 1-(5'-Phosphoribosyl)-5-amino-4-imidazolecarboxamide + L-Glutamate (R04558, EC 4.3.2.10). Catalysed by imidazole glycerol-phosphate synthase subunit HisF: U712_17460; imidazole glycerol-phosphate synthase subunit HisH: U712_17470.
6) D-erythro-1-(Imidazol-4-yl)glycerol 3-phosphate => 3-(Imidazol-4-yl)-2-oxopropyl phosphate. D-erythro-1-(Imidazol-4-yl)glycerol 3-phosphate <=> 3-(Imidazol-4-yl)-2-oxopropyl phosphate + H2O (R03457, EC 4.2.1.19). Catalysed by imidazoleglycerol-phosphate dehydratase: U712_17475.
7) 3-(Imidazol-4-yl)-2-oxopropyl phosphate <=> L-Histidinol phosphate. L-Histidinol phosphate + 2-Oxoglutarate <=> 3-(Imidazol-4-yl)-2-oxopropyl phosphate + L-Glutamate (R03243, EC 2.6.1.9). Catalysed by histidinol-phosphate aminotransferase: U712_10965.
8) L-Histidinol phosphate => L-Histidinol. L-Histidinol phosphate + H2O <=> L-Histidinol + Orthophosphate (R03013, EC 3.1.3.15). Catalysed by histidinol-phosphatase (PHP family): U712_14700.
9) L-Histidinol => L-Histidinal. L-Histidinol + NAD+ <=> L-Histidinal + NADH + H+ (R03012, EC 1.1.1.23). Catalysed by histidinol dehydrogenase: U712_17480.
10) L-Histidinal => L-Histidine. L-Histidinal + H2O + NAD+ <=> L-Histidine + NADH + H+ (R01163, EC 1.1.1.23). Catalysed by histidinol dehydrogenase: U712_17480.

[Histidine degradation, histidine => N-formiminoglutamate => glutamate (module M00045, complete in this genome)]
1) L-Histidine => Urocanate. L-Histidine <=> Urocanate + Ammonia (R01168, EC 4.3.1.3). Catalysed by histidine ammonia-lyase: U712_19905.
2) Urocanate => 4-Imidazolone-5-propanoate. 4-Imidazolone-5-propanoate <=> Urocanate + H2O (R02914, EC 4.2.1.49). Catalysed by urocanate hydratase: U712_19910.
3) 4-Imidazolone-5-propanoate => N-Formimino-L-glutamate. 4-Imidazolone-5-propanoate + H2O <=> N-Formimino-L-glutamate (R02288, EC 3.5.2.7). Catalysed by imidazolonepropionase: U712_19915.
4) N-Formimino-L-glutamate => N-Formyl-L-glutamate. Reaction R02286.
5) N-Formyl-L-glutamate => L-Glutamate. Reaction R00525.
- Alternative to steps 4-5: N-Formimino-L-glutamate => L-Glutamate. N-Formimino-L-glutamate + H2O <=> L-Glutamate + Formamide (R02285, EC 3.5.3.8). Catalysed by formiminoglutamase: U712_19920.

[Further reactions]
- Imidazole-4-acetaldehyde => Imidazole-4-acetate. Imidazole-4-acetaldehyde + NAD+ + H2O <=> Imidazole-4-acetate + NADH + H+ (R04065, EC 1.2.1.3). Catalysed by aldehyde dehydrogenase (NAD+): U712_10180, U712_19145, U712_19615, U712_20165.
- N-Methylhistamine => Methylimidazole acetaldehyde. N-Methylhistamine + H2O + Oxygen <=> Methylimidazole acetaldehyde + Ammonia + Hydrogen peroxide (R04674, EC 1.4.3.4). Catalysed by monoamine oxidase: U712_10020.

[Modules complete in this genome]
- Histidine biosynthesis, PRPP => histidine (M00026)
- Histidine degradation, histidine => N-formiminoglutamate => glutamate (M00045)
